# Cardiolipin Biosynthesis CL(8:0/a-17:0/22:0/23:0) (SMP0418475)

Organism: Mus musculus
Category: Metabolite Pathway / Metabolic

## Description
Cardiolipin (CL) is an important component of the inner mitochondrial membrane where it constitutes about 20% of the total lipid composition. It is essential for the optimal function of numerous enzymes that are involved in mitochondrial energy metabolism (Wikipedia). Cardiolipin biosynthesis occurs mainly in the mitochondria, but there also exists an alternative synthesis route for CDP-diacylglycerol that takes place in the endoplasmic reticulum. This second route may supplement this pathway. All membrane-localized enzymes are coloured dark green in the image. First, dihydroxyacetone phosphate (or glycerone phosphate) from glycolysis is used by the cytosolic enzyme glycerol-3-phosphate dehydrogenase [NAD(+)] to synthesize sn-glycerol 3-phosphate. Second, the mitochondrial outer membrane enzyme glycerol-3-phosphate acyltransferase esterifies an acyl-group to the sn-1 position of sn-glycerol 3-phosphate to form 1-acyl-sn-glycerol 3-phosphate (lysophosphatidic acid or LPA). Third, the enzyme 1-acyl-sn-glycerol-3-phosphate acyltransferase converts LPA into phosphatidic acid (PA or 1,2-diacyl-sn-glycerol 3-phosphate) by esterifying an acyl-group to the sn-2 position of the glycerol backbone. PA is then transferred to the inner mitochondrial membrane to continue cardiolipin synthesis. Fourth, magnesium-dependent phosphatidate cytidylyltransferase catalyzes the conversion of PA into CDP-diacylglycerol. Fifth, CDP-diacylglycerol--glycerol-3-phosphate 3-phosphatidyltransferase synthesizes phosphatidylglycerophosphate (PGP). Sixth, phosphatidylglycerophosphatase and protein-tyrosine phosphatase dephosphorylates PGP to form phosphatidylglycerol (PG). Last, cardiolipin synthase catalyzes the synthesis of cardiolipin by transferring a phosphatidyl group from a second CDP-diacylglycerol to PG. It requires a divalent metal cation cofactor.

## References
PMID 3027100, PMID 3755721, PMID 3015943, PMID 1721057, PMID 16682971, PMID 16141072